Phenylpropanoid biosynthesis in Bacillus cereus (strain ATCC 14579 / DSM 31)
Subsystem of Path2Models BMID000000140291, a genome-scale metabolic model of Bacillus cereus (strain ATCC 14579 / DSM 31). It holds 2 reactions and 4 genes.
The model assigns no subsystems; reactions are grouped by the KEGG pathway of their KEGG reaction, so a group may be only a fragment of its pathway. Arrows are two-way because the pipeline did not curate directions.

reaction | equation | compartment | EC | gene rule | PMID
S-Adenosyl-L-methionine:caffeoyl-CoA 3-O-methyltransferase | H(+) + S-adenosyl-L-homocysteine + feruloyl-CoA <=> S-adenosyl-L-methionine + caffeoyl-CoA | intracellular | 2.1.1.104 | BC2388 or BC4378 or MetaCyc_GJEU_2388_MONOMER or MetaCyc_GJEU_4374_MONOMER | -
S-adenosyl-L-methionine:caffeoyl-CoA 3-O-methyltransferase | H(+) + S-adenosyl-L-homocysteine + sinapoyl-CoA(4-) <=> S-adenosyl-L-methionine + 5-hydroxy-feruloyl-CoA | intracellular | 2.1.1.104 | BC2388 or BC4378 | -

Genes: BC2388, BC4378, MetaCyc_GJEU_2388_MONOMER, MetaCyc_GJEU_4374_MONOMER